Pathway: Nitrogen metabolism - Mycobacterium tuberculosis variant bovis BCG Korea 1168P
KEGG pathway mbk00910
Organism: Mycobacterium tuberculosis variant bovis BCG Korea 1168P (Prokaryotes > Bacteria > Actinomycetota > Mycobacterium)
The steps and any description are KEGG's general ones. This genome's genes are matched to them by orthology.
Only part of this genome's gene assignments is listed here.
Class: Metabolism > Energy metabolism

Dissimilatory nitrate reduction, nitrate => ammonia (module M00530, complete in this genome)
1) Nitrate => Nitrite. Nitrite + Acceptor + H2O <=> Nitrate + Reduced acceptor (R00798, EC 1.7.99.-). Catalysed by nitrate reductase / nitrite oxidoreductase, alpha subunit: K60_012530, K60_018250; nitrate reductase / nitrite oxidoreductase, beta subunit: K60_012540; nitrate reductase gamma subunit: K60_012560. Alternatively: Nitrate + Hydroquinone <=> Nitrite + Quinone + H2O (R09497, EC 1.7.5.1). Catalysed by nitrate reductase / nitrite oxidoreductase, alpha subunit: K60_012530, K60_018250; nitrate reductase / nitrite oxidoreductase, beta subunit: K60_012540; nitrate reductase gamma subunit: K60_012560.
2) Nitrite => Ammonia. Ammonia + 3 NAD+ + 2 H2O <=> Nitrite + 3 NADH + 3 H+ (R00787, EC 1.7.1.15). Catalysed by nitrite reductase (NADH) large subunit: K60_002740; nitrite reductase (NADH) small subunit: K60_002750.

Further reactions
Ammonia => L-Glutamine. ATP + L-Glutamate + Ammonia <=> ADP + Orthophosphate + L-Glutamine (R00253, EC 6.3.1.2). Catalysed by glutamine synthetase: K60_019670, K60_023030, K60_023050, K60_029610.
L-Glutamate <=> Ammonia. L-Glutamate + NAD+ + H2O <=> 2-Oxoglutarate + Ammonia + NADH + H+ (R00243, EC 1.4.1.2). Catalysed by glutamate dehydrogenase: K60_025720.
L-Glutamate <=> Ammonia. L-Glutamate + NADP+ + H2O <=> 2-Oxoglutarate + Ammonia + NADPH + H+ (R00248, EC 1.4.1.13). Catalysed by glutamate synthase (NADPH) large chain: K60_040090; glutamate synthase (NADPH) small chain: K60_040080.
L-Glutamine => L-Glutamate. 2 L-Glutamate + NADP+ <=> L-Glutamine + 2-Oxoglutarate + NADPH + H+ (R00114, EC 1.4.1.13). Catalysed by glutamate synthase (NADPH) large chain: K60_040090; glutamate synthase (NADPH) small chain: K60_040080.
CO2 => HCO3-. HCO3- + H+ <=> CO2 + H2O (R10092, EC 4.2.1.1). Catalysed by carbonic anhydrase: K60_013770, K60_034030, K60_037270.
2-Nitropropane => Nitrite. Ethylnitronate + Oxygen + Reduced FMN <=> Acetaldehyde + Nitrite + FMN + H2O (R00025, EC 1.13.12.16). Catalysed by nitronate monooxygenase: K60_000240, K60_028780.

Other genes on the map
K60_018260: nitrate/nitrite transporter narK2 [K02575]

Modules complete in this genome
Dissimilatory nitrate reduction, nitrate => ammonia (M00530)
